Pathway: Metabolic pathways - Bradysia coprophila (part 3 of 11)
KEGG pathway bcoo01100
Organism: Bradysia coprophila (Eukaryotes > Animals > Insects > Diptera)
The steps and any description are KEGG's general ones. This genome's genes are matched to them by orthology.

## Malonate semialdehyde pathway, propanoyl-CoA => acetyl-CoA (module M00013, complete in this genome)
1. Propanoyl-CoA <=> Propenoyl-CoA. Electron-transferring flavoprotein + Propanoyl-CoA <=> Reduced electron-transferring flavoprotein + Propenoyl-CoA (R04432, EC 1.3.8.1). Catalysed by butyryl-CoA dehydrogenase: Arc42, 119081966. Alternatively: Propanoyl-CoA + Oxygen <=> Propenoyl-CoA + Hydrogen peroxide (R12356, EC 1.3.3.6). Catalysed by acyl-CoA oxidase: 119070094, 119074113, 119075875, 119078730, 119079900, 119080416, 119080561, 119084630.
2. Propenoyl-CoA <=> 3-Hydroxypropionyl-CoA. 3-Hydroxypropionyl-CoA <=> Propenoyl-CoA + H2O (R03045, EC 4.2.1.17). Catalysed by enoyl-CoA hydratase: Echs1; enoyl-CoA hydratase / long-chain 3-hydroxyacyl-CoA dehydrogenase: Mtpalpha.
3. 3-Hydroxypropionyl-CoA <=> 3-Hydroxypropanoate. 3-Hydroxypropanoate + CoA <=> 3-Hydroxypropionyl-CoA + H2O (R03158, EC 3.1.2.4). Catalysed by 3-hydroxyisobutyryl-CoA hydrolase: 119065992, 119065993, 119068058, Hibch (119069969), 119085838.
4. 3-Hydroxypropanoate <=> 3-Oxopropanoate. 3-Hydroxypropanoate + NAD+ <=> 3-Oxopropanoate + NADH + H+ (R01608, EC 1.1.1.59). Catalysed by 3-hydroxyisobutyrate/3-hydroxypropionate dehydrogenase: 119080231.
5. 3-Oxopropanoate <=> Acetyl-CoA. 3-Oxopropanoate + CoA + NAD+ <=> Acetyl-CoA + CO2 + NADH + H+ (R00705, EC 1.2.1.18, 1.2.1.27). Catalysed by malonate-semialdehyde dehydrogenase (acetylating) / methylmalonate-semialdehyde dehydrogenase: 119083591. Alternatively: 3-Oxopropanoate + CoA + NADP+ <=> Acetyl-CoA + CO2 + NADPH + H+ (R00706, EC 1.2.1.18). Catalysed by malonate-semialdehyde dehydrogenase (acetylating) / methylmalonate-semialdehyde dehydrogenase: 119083591.

## Purine degradation, xanthine => urea (module M00546, complete in this genome)
1. Xanthine <=> Urate. Reaction R02103 (119066738, 119070653, 119073438, 119073440, 119073442, 119074993, 119078880, 119079462, 119081720, ry, 119083861), as in step 7 of module M00958. Alternatively: Reaction R02107 (119066738, 119070653, 119073438, 119073440, 119073442, 119074993, 119078880, 119079462, 119081720, ry, 119083861), as in step 7 of module M00958.
2. Urate <=> 5-Hydroxyisourate. Urate + Oxygen + H2O <=> 5-Hydroxyisourate + Hydrogen peroxide (R02106, EC 1.7.3.3). Catalysed by urate oxidase: Uro (119077146).
3. 5-Hydroxyisourate <=> 5-Hydroxy-2-oxo-4-ureido-2,5-dihydro-1H-imidazole-5-carboxylate. 5-Hydroxyisourate + H2O <=> 5-Hydroxy-2-oxo-4-ureido-2,5-dihydro-1H-imidazole-5-carboxylate (R06601, EC 3.5.2.17). Catalysed by 5-hydroxyisourate hydrolase: 119068304.
4. 5-Hydroxy-2-oxo-4-ureido-2,5-dihydro-1H-imidazole-5-carboxylate <=> (S)-Allantoin. 5-Hydroxy-2-oxo-4-ureido-2,5-dihydro-1H-imidazole-5-carboxylate <=> (S)-Allantoin + CO2 (R06604, EC 4.1.1.97). Catalysed by 2-oxo-4-hydroxy-4-carboxy-5-ureidoimidazoline decarboxylase: 119066329.
5. (S)-Allantoin <=> Allantoate. (S)-Allantoin + H2O <=> Allantoate (R02425, EC 3.5.2.5). Catalysed by allantoinase: 119068870.
6. Allantoate <=> Urea. Allantoate + H2O <=> (S)-Ureidoglycolate + Urea (R02422, EC 3.5.3.4). Catalysed by allantoicase: 119085353.

## Juvenile hormone biosynthesis, insects, farnesyl-PP => juvenile hormone III (module M01047, complete in this genome)
1. trans,trans-Farnesyl diphosphate <=> (2E,6E)-Farnesol. trans,trans-Farnesyl diphosphate + 2 H2O <=> (2E,6E)-Farnesol + 2 Orthophosphate (R08144, EC 3.1.3.-). Catalysed by farnesyl diphosphate phosphatase: 119082586.
2. (2E,6E)-Farnesol <=> 2-trans,6-trans-Farnesal. (2E,6E)-Farnesol + NADP+ <=> 2-trans,6-trans-Farnesal + NADPH + H+ (R03264, EC 1.1.1.216). Catalysed by NADP+-dependent farnesol dehydrogenase: 119074380, 119075080, 119075347, 119075967, 119076355, 119076794, 119080894, 119083286, 119084782, 119084790, 119084799.
3. 2-trans,6-trans-Farnesal <=> Farnesoic acid. 2-trans,6-trans-Farnesal + NAD+ + H2O <=> Farnesoic acid + NADH + H+ (R08146, EC 1.2.1.3). Catalysed by aldehyde dehydrogenase (NAD+): 119069342, 119069345, Aldh (119081015), 119082402, 119085058, 119085254.
4. Farnesoic acid <=> Methyl farnesoate. Farnesoic acid + S-Adenosyl-L-methionine <=> Methyl farnesoate + S-Adenosyl-L-homocysteine (R08147, EC 2.1.1.325). Catalysed by juvenile hormone-III synthase: 119066154, 119069742, 119070575, 119073096, 119074417, 119075461, 119075556, 119077703, 119077704, 119077705, 119078432, 119078433, jhamt (119078943), 119079959, 119082399, 119084670, 119085690.
5. Methyl farnesoate <=> Juvenile hormone III. Methyl farnesoate + [Reduced NADPH---hemoprotein reductase] + Oxygen <=> Juvenile hormone III + [Oxidized NADPH---hemoprotein reductase] + H2O (R08148, EC 1.14.14.127). Catalysed by methyl farnesoate epoxidase / farnesoate epoxidase: 119073268, 119073855.
6. From the product of step 3: Farnesoic acid <=> Juvenile hormone III acid. Farnesoic acid + [Reduced NADPH---hemoprotein reductase] + Oxygen <=> Juvenile hormone III acid + [Oxidized NADPH---hemoprotein reductase] + H2O (R10925, EC 1.14.14.128). Catalysed by methyl farnesoate epoxidase / farnesoate epoxidase: 119073268, 119073855.
7. Juvenile hormone III acid <=> Juvenile hormone III. Juvenile hormone III acid + S-Adenosyl-L-methionine <=> Juvenile hormone III + S-Adenosyl-L-homocysteine (R08151, EC 2.1.1.325). Catalysed by juvenile hormone-III synthase: 119066154, 119069742, 119070575, 119073096, 119074417, 119075461, 119075556, 119077703, 119077704, 119077705, 119078432, 119078433, jhamt, 119079959, 119082399, 119084670, 119085690.

## Pyrimidine degradation, uracil => beta-alanine, thymine => 3-aminoisobutanoate (module M00046, complete in this genome)
1. Uracil <=> 5,6-Dihydrouracil. 5,6-Dihydrouracil + NADP+ <=> Uracil + NADPH + H+ (R00978, EC 1.3.1.2). Catalysed by dihydropyrimidine dehydrogenase (NADP+): su(r) (119067419).
2. 5,6-Dihydrouracil <=> 3-Ureidopropionate. 5,6-Dihydrouracil + H2O <=> 3-Ureidopropionate (R02269, EC 3.5.2.2). Catalysed by dihydropyrimidinase: CRMP (119078132).
3. 3-Ureidopropionate <=> beta-Alanine. 3-Ureidopropionate + H2O <=> beta-Alanine + CO2 + Ammonia (R00905, EC 3.5.1.6). Catalysed by beta-ureidopropionase: 119077641, 119081452, 119085123.
4. New starting compound: Thymine <=> (R)-5,6-Dihydrothymine. (R)-5,6-Dihydrothymine + NADP+ <=> Thymine + NADPH + H+ (R01415, EC 1.3.1.2). Catalysed by dihydropyrimidine dehydrogenase (NADP+): su(r).
5. (R)-5,6-Dihydrothymine <=> (R)-3-Ureidoisobutyrate. (R)-5,6-Dihydrothymine + H2O <=> (R)-3-Ureidoisobutyrate (R03055, EC 3.5.2.2). Catalysed by dihydropyrimidinase: CRMP.
6. (R)-3-Ureidoisobutyrate <=> (R)-3-Amino-2-methylpropanoate. (R)-3-Ureidoisobutyrate + H2O <=> (R)-3-Amino-2-methylpropanoate + CO2 + Ammonia (R04666, EC 3.5.1.6). Catalysed by beta-ureidopropionase: 119077641, 119081452, 119085123.

## Lycopene biosynthesis, geranylgeranyl-PP => lycopene (module M00097, complete in this genome)
1. Geranylgeranyl diphosphate <=> Prephytoene diphosphate. 2 Geranylgeranyl diphosphate <=> Diphosphate + Prephytoene diphosphate (R02065, EC 2.5.1.32). Catalysed by 15-cis-phytoene synthase / lycopene beta-cyclase: 119078123.
2. Prephytoene diphosphate <=> 15-cis-Phytoene. Prephytoene diphosphate <=> Diphosphate + 15-cis-Phytoene (R04218, EC 2.5.1.32). Catalysed by 15-cis-phytoene synthase / lycopene beta-cyclase: 119078123.
3. 15-cis-Phytoene <=> 15,9'-dicis-Phytofluene. Reaction R09653. No gene is listed for this step.
4. 15,9'-dicis-Phytofluene <=> 9,15,9'-tricis-zeta-Carotene. Reaction R09654. No gene is listed for this step.
5. 9,15,9'-tricis-zeta-Carotene <=> 9,9'-dicis-zeta-Carotene. Reaction R09655. No gene is listed for this step.
6. 9,9'-dicis-zeta-Carotene <=> 7,9,9'-tricis-Neurosporene. Reaction R09656. No gene is listed for this step.
7. 7,9,9'-tricis-Neurosporene <=> 7,9,7',9'-tetracis-Lycopene. Reaction R09658. No gene is listed for this step.
8. 7,9,7',9'-tetracis-Lycopene <=> Lycopene. Reaction R07512. No gene is listed for this step.
9. From the product of step 2: 15-cis-Phytoene <=> all-trans-Phytofluene. 15-cis-Phytoene + Acceptor <=> all-trans-Phytofluene + Reduced acceptor (R09692, EC 1.3.99.30). Catalysed by phytoene desaturase (3,4-didehydrolycopene-forming): 119078125.
10. all-trans-Phytofluene <=> all-trans-zeta-Carotene. all-trans-Phytofluene + Acceptor <=> all-trans-zeta-Carotene + Reduced acceptor (R04787, EC 1.3.99.30). Catalysed by phytoene desaturase (3,4-didehydrolycopene-forming): 119078125.
11. all-trans-zeta-Carotene <=> all-trans-Neurosporene. all-trans-zeta-Carotene + Reduced acceptor + Oxygen <=> all-trans-Neurosporene + 2 H2O + Acceptor (R04798, EC 1.3.99.30). Catalysed by phytoene desaturase (3,4-didehydrolycopene-forming): 119078125.
12. all-trans-Neurosporene <=> Lycopene. all-trans-Neurosporene + Reduced acceptor + Oxygen <=> Lycopene + Acceptor + 2 H2O (R04800, EC 1.3.99.30). Catalysed by phytoene desaturase (3,4-didehydrolycopene-forming): 119078125.

## Tetrahydrobiopterin biosynthesis, GTP => BH4 (module M00842, complete in this genome)
1. GTP <=> Formamidopyrimidine nucleoside triphosphate. GTP + H2O <=> Formamidopyrimidine nucleoside triphosphate (R00428, EC 3.5.4.16). Catalysed by GTP cyclohydrolase IA: Pu (119072046).
2. Formamidopyrimidine nucleoside triphosphate <=> 2,5-Diaminopyrimidine nucleoside triphosphate. Formamidopyrimidine nucleoside triphosphate + H2O <=> 2,5-Diaminopyrimidine nucleoside triphosphate + Formate (R05046, EC 3.5.4.16). Catalysed by GTP cyclohydrolase IA: Pu.
3. 2,5-Diaminopyrimidine nucleoside triphosphate <=> 2,5-Diamino-6-(5'-triphosphoryl-3',4'-trihydroxy-2'-oxopentyl)-amino-4-oxopyrimidine (R05048, EC 3.5.4.16). Catalysed by GTP cyclohydrolase IA: Pu.
4. 2,5-Diamino-6-(5'-triphosphoryl-3',4'-trihydroxy-2'-oxopentyl)-amino-4-oxopyrimidine <=> 7,8-Dihydroneopterin 3'-triphosphate. 7,8-Dihydroneopterin 3'-triphosphate + H2O <=> 2,5-Diamino-6-(5'-triphosphoryl-3',4'-trihydroxy-2'-oxopentyl)-amino-4-oxopyrimidine (R04639, EC 3.5.4.16). Catalysed by GTP cyclohydrolase IA: Pu.
5. 7,8-Dihydroneopterin 3'-triphosphate <=> 6-Pyruvoyltetrahydropterin. 7,8-Dihydroneopterin 3'-triphosphate <=> 6-Pyruvoyltetrahydropterin + Triphosphate (R04286, EC 4.2.3.12). Catalysed by 6-pyruvoyltetrahydropterin/6-carboxytetrahydropterin synthase: pr (119075676).
6. 6-Pyruvoyltetrahydropterin <=> Tetrahydrobiopterin. Tetrahydrobiopterin + 2 NADP+ <=> 6-Pyruvoyltetrahydropterin + 2 NADPH + 2 H+ (R08208, EC 1.1.1.153). Catalysed by sepiapterin reductase: 119076540.

## Pyrimidine deoxyribonucleotide biosynthesis, UDP => dTTP (module M00938, complete in this genome)
1. UDP <=> dUDP. Reaction R02018 (119078699, RnrL, RnrS), as in step 7 of module M00053.
2. dUDP <=> dUTP. Reaction R02331 (nmdyn-D6, 119073401, awd, nmdyn-D7, 119085850), as in step 8 of module M00053.
3. dUTP <=> dUMP. dUTP + H2O <=> dUMP + Diphosphate (R02100, EC 3.6.1.23). Catalysed by dUTP diphosphatase: dUTPase (119072614).
4. dUMP <=> dTMP. dUMP + 5,10-Methylenetetrahydrofolate <=> Dihydrofolate + dTMP (R02101, EC 2.1.1.45). Catalysed by thymidylate synthase: Ts (119081352).
5. dTMP <=> dTDP. ATP + dTMP <=> ADP + dTDP (R02094, EC 2.7.4.9). Catalysed by dTMP kinase: 119083799.
6. dTDP <=> dTTP. ATP + dTDP <=> ADP + dTTP (R02093, EC 2.7.4.6). Catalysed by nucleoside-diphosphate kinase: nmdyn-D6, 119073401, awd, nmdyn-D7, 119085850.

## Guanine ribonucleotide biosynthesis, IMP => GDP,GTP (module M00050, complete in this genome)
1. IMP <=> Xanthosine 5'-phosphate. IMP + NAD+ + H2O <=> Xanthosine 5'-phosphate + NADH + H+ (R01130, EC 1.1.1.205). Catalysed by IMP dehydrogenase: ras (119073267).
2. Xanthosine 5'-phosphate <=> GMP. ATP + Xanthosine 5'-phosphate + Ammonia <=> AMP + Diphosphate + GMP (R01230, EC 6.3.5.2). Catalysed by GMP synthase (glutamine-hydrolysing): bur (119085819). Alternatively: ATP + Xanthosine 5'-phosphate + L-Glutamine + H2O <=> AMP + Diphosphate + GMP + L-Glutamate (R01231, EC 6.3.5.2). Catalysed by GMP synthase (glutamine-hydrolysing): bur.
3. GMP <=> GDP. ATP + GMP <=> ADP + GDP (R00332, EC 2.7.4.8). Catalysed by guanylate kinase: 119066920.
4. GDP <=> GTP. ATP + GDP <=> ADP + GTP (R00330, EC 2.7.4.6). Catalysed by nucleoside-diphosphate kinase: nmdyn-D6, 119073401, awd, nmdyn-D7, 119085850.

## Pyrimidine ribonucleotide biosynthesis, UMP => UDP/UTP,CDP/CTP (module M00052, complete in this genome)
1. UMP <=> UDP. ATP + UMP <=> ADP + UDP (R00158, EC 2.7.4.14). Catalysed by UMP-CMP kinase: Cmpk (119067051); UMP-CMP kinase 2, mitochondrial: 119066115.
2. UDP <=> UTP. ATP + UDP <=> ADP + UTP (R00156, EC 2.7.4.6). Catalysed by nucleoside-diphosphate kinase: nmdyn-D6, 119073401, awd, nmdyn-D7, 119085850.
3. UTP <=> CTP. ATP + UTP + Ammonia <=> ADP + Orthophosphate + CTP (R00571, EC 6.3.4.2). Catalysed by CTP synthase: 119072700, 119072701, 119085442. Alternatively: ATP + UTP + L-Glutamine + H2O <=> ADP + Orthophosphate + CTP + L-Glutamate (R00573, EC 6.3.4.2). Catalysed by CTP synthase: 119072700, 119072701, 119085442.
4. CTP <=> CDP. ATP + CDP <=> ADP + CTP (R00570, EC 2.7.4.6). Catalysed by nucleoside-diphosphate kinase: nmdyn-D6, 119073401, awd, nmdyn-D7, 119085850.

## Tyrosine degradation, tyrosine => homogentisate (module M00044, complete in this genome)
1. L-Tyrosine <=> 3-(4-Hydroxyphenyl)pyruvate. L-Tyrosine + 2-Oxoglutarate <=> 3-(4-Hydroxyphenyl)pyruvate + L-Glutamate (R00734, EC 2.6.1.1, 2.6.1.5). Catalysed by tyrosine aminotransferase: 119069568, 119070594; aspartate aminotransferase, cytoplasmic: Got1 (119067787); aspartate aminotransferase, mitochondrial: Got2 (119083201); bifunctional aspartate aminotransferase and glutamate/aspartate-prephenate aminotransferase: 119079593.
2. 3-(4-Hydroxyphenyl)pyruvate <=> Homogentisate. 3-(4-Hydroxyphenyl)pyruvate + Oxygen <=> Homogentisate + CO2 (R02521, EC 1.13.11.27). Catalysed by 4-hydroxyphenylpyruvate dioxygenase: Hpd (119082865).
3. Homogentisate <=> 4-Maleylacetoacetate. Homogentisate + Oxygen <=> 4-Maleylacetoacetate (R02519, EC 1.13.11.5). Catalysed by homogentisate 1,2-dioxygenase: hgo (119082231).
4. 4-Maleylacetoacetate <=> 4-Fumarylacetoacetate (R03181, EC 5.2.1.2). Catalysed by maleylacetoacetate isomerase: 119067456.
5. 4-Fumarylacetoacetate <=> Acetoacetate + Fumarate. Acetoacetate + Fumarate <=> 4-Fumarylacetoacetate + H2O (R01364, EC 3.7.1.2). Catalysed by fumarylacetoacetase: Faa (119080051).

## Coenzyme A biosynthesis, pantothenate => CoA (module M00120, complete in this genome)
1. Pantothenate <=> D-4'-Phosphopantothenate. ATP + Pantothenate <=> ADP + D-4'-Phosphopantothenate (R03018, EC 2.7.1.33). Catalysed by type II pantothenate kinase: fbl (119071659).
2. D-4'-Phosphopantothenate <=> (R)-4'-Phosphopantothenoyl-L-cysteine. ATP + D-4'-Phosphopantothenate + L-Cysteine <=> AMP + Diphosphate + (R)-4'-Phosphopantothenoyl-L-cysteine (R04230, EC 6.3.2.51). Catalysed by phosphopantothenate---cysteine ligase (ATP): Ppcs (119067862).
3. (R)-4'-Phosphopantothenoyl-L-cysteine <=> Pantetheine 4'-phosphate. (R)-4'-Phosphopantothenoyl-L-cysteine <=> Pantetheine 4'-phosphate + CO2 (R03269, EC 4.1.1.36). Catalysed by phosphopantothenoylcysteine decarboxylase: Ppcdc (119066884).
4. Pantetheine 4'-phosphate <=> Dephospho-CoA. ATP + Pantetheine 4'-phosphate <=> Diphosphate + Dephospho-CoA (R03035, EC 2.7.7.3). Catalysed by phosphopantetheine adenylyltransferase / dephospho-CoA kinase: Ppat-Dpck (119073805).
5. Dephospho-CoA <=> CoA. ATP + Dephospho-CoA <=> ADP + CoA (R00130, EC 2.7.1.24). Catalysed by phosphopantetheine adenylyltransferase / dephospho-CoA kinase: Ppat-Dpck.

## Sphingosine biosynthesis (module M00099, complete in this genome)
1. Palmitoyl-CoA <=> 3-Dehydrosphinganine. Palmitoyl-CoA + L-Serine <=> 3-Dehydrosphinganine + CoA + CO2 (R01281, EC 2.3.1.50). Catalysed by serine palmitoyltransferase: 119066752, Spt-I (119071223), 119083242.
2. 3-Dehydrosphinganine <=> Sphinganine. Sphinganine + NADP+ <=> 3-Dehydrosphinganine + NADPH + H+ (R02978, EC 1.1.1.102). Catalysed by 3-dehydrosphinganine reductase: Kdsr (119067423).
3. Sphinganine <=> Dihydroceramide. Acyl-CoA + Sphinganine <=> CoA + Dihydroceramide (R06517, EC 2.3.1.291, 2.3.1.299). Catalysed by sphingoid base N-stearoyltransferase: 119080479; sphingoid base N-palmitoyltransferase: schlank (119084431).
4. Dihydroceramide <=> N-Acylsphingosine. Dihydroceramide + 2 Ferrocytochrome b5 + Oxygen + 2 H+ <=> N-Acylsphingosine + 2 Ferricytochrome b5 + 2 H2O (R06519, EC 1.14.19.17). Catalysed by sphingolipid 4-desaturase/C4-monooxygenase: ifc (119072757), 119081977.
5. N-Acylsphingosine <=> Sphingosine. N-Acylsphingosine + H2O <=> Fatty acid + Sphingosine (R01494, EC 3.5.1.23). Catalysed by alkaline ceramidase: bwa (119082092); neutral ceramidase: 119066870, CDase (119067734), 119080311.

## N-glycan precursor trimming (module M00073, complete in this genome)
1. (Glc)3 (GlcNAc)2 (Man)9 (Asn)1 <=> (Glc)2 (GlcNAc)2 (Man)9 (Asn)1. H2O + G00009 <=> beta-D-Glucose + G00171 (R05979, EC 3.2.1.106). Catalysed by mannosyl-oligosaccharide glucosidase: GCS1 (119085317).
2. (Glc)2 (GlcNAc)2 (Man)9 (Asn)1 <=> (Glc)1 (GlcNAc)2 (Man)9 (Asn)1. H2O + G00171 <=> D-Glucose + G00010 (R05980, EC 3.2.1.207). Catalysed by mannosyl-oligosaccharide alpha-1,3-glucosidase: 119069480, GCS2alpha (119071884), 119084624.
3. (Glc)1 (GlcNAc)2 (Man)9 (Asn)1 <=> (GlcNAc)2 (Man)9 (Asn)1. H2O + G00010 <=> D-Glucose + G00011 (R05981, EC 3.2.1.207). Catalysed by mannosyl-oligosaccharide alpha-1,3-glucosidase: 119069480, GCS2alpha, 119084624.
4. (GlcNAc)2 (Man)9 (Asn)1 <=> (GlcNAc)2 (Man)8 (Asn)1. H2O + G00011 <=> D-Mannose + G10694 (R06722, EC 3.2.1.209). Catalysed by endoplasmic reticulum Man9GlcNAc2 1,2-alpha-mannosidase: alpha-Man-Ib (119067882).
5. (GlcNAc)2 (Man)8 (Asn)1 <=> (GlcNAc)2 (Man)5 (Asn)1. G10694 + 3 H2O <=> G00012 + 3 D-Mannose (R12479, EC 3.2.1.113). Catalysed by mannosyl-oligosaccharide alpha-1,2-mannosidase: 119067525, 119077296.

## Molybdenum cofactor biosynthesis, GTP => molybdenum cofactor (module M00880, complete in this genome)
1. GTP <=> (8S)-3',8-Cyclo-7,8-dihydroguanosine 5'-triphosphate. GTP + S-Adenosyl-L-methionine + Reduced acceptor <=> (8S)-3',8-Cyclo-7,8-dihydroguanosine 5'-triphosphate + 5'-Deoxyadenosine + L-Methionine + Acceptor (R09394, EC 4.1.99.22). Catalysed by GTP 3',8-cyclase / cyclic pyranopterin monophosphate synthase: 119074682.
2. (8S)-3',8-Cyclo-7,8-dihydroguanosine 5'-triphosphate <=> Precursor Z. (8S)-3',8-Cyclo-7,8-dihydroguanosine 5'-triphosphate + H2O <=> Precursor Z + Diphosphate (R11372, EC 4.6.1.17). Catalysed by GTP 3',8-cyclase / cyclic pyranopterin monophosphate synthase: 119074682.
3. Precursor Z <=> Molybdopterin. Precursor Z + 2 Thiocarboxy-[sulfur-carrier protein] <=> Molybdopterin + 2 Sulfur-carrier protein (R09395, EC 2.8.1.12). Catalysed by molybdopterin synthase catalytic subunit: Mocs2B (119069950).
4. Molybdopterin <=> Adenylated molybdopterin. ATP + Molybdopterin <=> Diphosphate + Adenylated molybdopterin (R09726, EC 2.7.7.75). Catalysed by gephyrin: cin (119081955).
5. Adenylated molybdopterin <=> Molybdoenzyme molybdenum cofactor. Adenylated molybdopterin + Molybdate <=> Molybdoenzyme molybdenum cofactor + AMP + H2O (R09735, EC 2.10.1.1). Catalysed by gephyrin: cin.

## Guanine ribonucleotide degradation, GMP => Urate (module M00959, complete in this genome)
1. GMP <=> Guanosine. GMP + H2O <=> Guanosine + Orthophosphate (R01227, EC 3.1.3.5). Catalysed by 5'-nucleotidase: Nt5b, 119073067, 119075655, 119082254; 5'-nucleotidase: 119071700.
2. Guanosine <=> Guanine. Guanosine + Orthophosphate <=> Guanine + alpha-D-Ribose 1-phosphate (R02147, EC 2.4.2.1). Catalysed by purine-nucleoside phosphorylase: 119071850, 119075079.
3. Guanine <=> Xanthine. Guanine + H2O <=> Xanthine + Ammonia (R01676, EC 3.5.4.3). Catalysed by guanine deaminase: DhpD (119068773).
4. Xanthine <=> Urate. Reaction R02103 (119066738, 119070653, 119073438, 119073440, 119073442, 119074993, 119078880, 119079462, 119081720, ry, 119083861), as in step 7 of module M00958. Alternatively: Reaction R02107 (119066738, 119070653, 119073438, 119073440, 119073442, 119074993, 119078880, 119079462, 119081720, ry, 119083861), as in step 7 of module M00958.

## Adenine ribonucleotide biosynthesis, IMP => ADP,ATP (module M00049, complete in this genome)
1. IMP <=> N6-(1,2-Dicarboxyethyl)-AMP. GTP + IMP + L-Aspartate <=> GDP + Orthophosphate + N6-(1,2-Dicarboxyethyl)-AMP (R01135, EC 6.3.4.4). Catalysed by adenylosuccinate synthase: Adss (119069433), 119077272.
2. N6-(1,2-Dicarboxyethyl)-AMP <=> AMP. N6-(1,2-Dicarboxyethyl)-AMP <=> Fumarate + AMP (R01083, EC 4.3.2.2). Catalysed by adenylosuccinate lyase: Adsl.
3. AMP => ADP. ATP + AMP <=> 2 ADP (R00127, EC 2.7.4.3). Catalysed by adenylate kinase: Ak2 (119079872), Ak1 (119085441); adenylate kinase: Ak6 (119080929). Alternatively: Nucleoside triphosphate + AMP <=> NDP + ADP (R00333, EC 2.7.4.10). Catalysed by nucleoside-triphosphate--adenylate kinase: Ak3 (119072824).
4. ADP <=> ATP. ATP + NDP <=> ADP + Nucleoside triphosphate (R00331, EC 2.7.4.6). Catalysed by nucleoside-diphosphate kinase: nmdyn-D6, 119073401, awd, nmdyn-D7, 119085850.

## Inositol phosphate metabolism, PI=> PIP2 => Ins(1,4,5)P3 => Ins(1,3,4,5)P4 (module M00130, complete in this genome)
1. 1-Phosphatidyl-D-myo-inositol <=> 1-Phosphatidyl-1D-myo-inositol 4-phosphate. ATP + 1-Phosphatidyl-D-myo-inositol <=> ADP + 1-Phosphatidyl-1D-myo-inositol 4-phosphate (R03361, EC 2.7.1.67). Catalysed by phosphatidylinositol 4-kinase A: Pi4KIIIalpha (119084982); phosphatidylinositol 4-kinase type 2: Pi4KIIalpha (119074411); phosphatidylinositol 4-kinase B: 119080390, 119081340.
2. 1-Phosphatidyl-1D-myo-inositol 4-phosphate <=> 1-Phosphatidyl-D-myo-inositol 4,5-bisphosphate. ATP + 1-Phosphatidyl-1D-myo-inositol 4-phosphate <=> ADP + 1-Phosphatidyl-D-myo-inositol 4,5-bisphosphate (R03469, EC 2.7.1.68). Catalysed by 1-phosphatidylinositol-4-phosphate 5-kinase: PIP5K59B (119079632).
3. 1-Phosphatidyl-D-myo-inositol 4,5-bisphosphate <=> D-myo-Inositol 1,4,5-trisphosphate. 1-Phosphatidyl-D-myo-inositol 4,5-bisphosphate + H2O <=> D-myo-Inositol 1,4,5-trisphosphate + 1,2-Diacyl-sn-glycerol (R03435, EC 3.1.4.11). Catalysed by phosphatidylinositol phospholipase C, gamma-1: sl (119078713); phosphatidylinositol phospholipase C, beta: Plc21C (119066414), norpA (119071991); phosphatidylinositol phospholipase C, epsilon: 119084010.
4. D-myo-Inositol 1,4,5-trisphosphate <=> 1D-myo-Inositol 1,3,4,5-tetrakisphosphate. ATP + D-myo-Inositol 1,4,5-trisphosphate <=> ADP + 1D-myo-Inositol 1,3,4,5-tetrakisphosphate (R03433, EC 2.7.1.127). Catalysed by 1D-myo-inositol-triphosphate 3-kinase: IP3K2 (119076037), IP3K1 (119076380).

## Inositol phosphate metabolism, Ins(1,3,4,5)P4 => Ins(1,3,4)P3 => myo-inositol (module M00131, complete in this genome)
1. 1D-myo-Inositol 1,3,4,5-tetrakisphosphate <=> 1D-myo-Inositol 1,3,4-trisphosphate. 1D-myo-Inositol 1,3,4,5-tetrakisphosphate + H2O <=> 1D-myo-Inositol 1,3,4-trisphosphate + Orthophosphate (R03430, EC 3.1.3.56). Catalysed by inositol polyphosphate 5-phosphatase INPP5A: 5PtaseI (119067080); inositol polyphosphate 5-phosphatase INPP5J/K: 119071752.
2. 1D-myo-Inositol 1,3,4-trisphosphate <=> D-myo-Inositol 3,4-bisphosphate. 1D-myo-Inositol 1,3,4-trisphosphate + H2O <=> D-myo-Inositol 3,4-bisphosphate + Orthophosphate (R03427, EC 3.1.3.57). Catalysed by inositol polyphosphate 1-phosphatase: Ipp (119082406).
3. D-myo-Inositol 3,4-bisphosphate <=> 1D-myo-Inositol 3-phosphate. D-myo-Inositol 3,4-bisphosphate + H2O <=> 1D-myo-Inositol 3-phosphate + Orthophosphate (R04372, EC 3.1.3.66). Catalysed by inositol polyphosphate-4-phosphatase: 119068636.
4. 1D-myo-Inositol 3-phosphate <=> myo-Inositol. 1D-myo-Inositol 3-phosphate + H2O <=> myo-Inositol + Orthophosphate (R01187, EC 3.1.3.25). Catalysed by myo-inositol-1(or 4)-monophosphatase: 119078309, 119083707.

## Glycosaminoglycan biosynthesis, linkage tetrasaccharide (module M00057, complete in this genome)
1. [Protein]-L-serine <=> (Xyl)1 (Ser)1. UDP-D-xylose + [Protein]-L-serine <=> UDP + G00154 (R05925, EC 2.4.2.26). Catalysed by protein xylosyltransferase: oxt (119080677).
2. (Xyl)1 (Ser)1 <=> (Gal)1 (Xyl)1 (Ser)1. UDP-D-galactose + G00154 <=> UDP + G00155 (R05926, EC 2.4.1.133). Catalysed by xylosylprotein 4-beta-galactosyltransferase: beta4GalT7 (119069871).
3. (Gal)1 (Xyl)1 (Ser)1 <=> (Gal)2 (Xyl)1 (Ser)1. UDP-D-galactose + G00155 <=> UDP + G00156 (R05927, EC 2.4.1.134). Catalysed by galactosylxylosylprotein 3-beta-galactosyltransferase: beta3GalTII (119078669).
4. (Gal)2 (Xyl)1 (Ser)1 <=> (Gal)2 (GlcA)1 (Xyl)1 (Ser)1. UDP-D-glucuronate + G00156 <=> UDP + G00157 (R05928, EC 2.4.1.135). Catalysed by galactosylgalactosylxylosylprotein 3-beta-glucuronosyltransferase 3: GlcAT-I (119078086).

## Glycine cleavage system (module M00621, complete in this genome)
1. Glycine + Lipoylprotein <=> [Protein]-S8-aminomethyldihydrolipoyllysine + CO2 (R03425, EC 1.4.4.2). Catalysed by glycine cleavage system P protein (glycine dehydrogenase): 119067024.
2. [Protein]-S8-aminomethyldihydrolipoyllysine + Tetrahydrofolate <=> Dihydrolipoylprotein + 5,10-Methylenetetrahydrofolate + Ammonia (R04125, EC 2.1.2.10). Catalysed by glycine cleavage system T protein (aminomethyltransferase): 119073788.
3. Dihydrolipoylprotein <=> Lipoylprotein. Dihydrolipoylprotein + NAD+ <=> Lipoylprotein + NADH + H+ (R03815, EC 1.8.1.4). Catalysed by dihydrolipoyl dehydrogenase: 119083169.
4. From the substrate of step 2: Glycine + Tetrahydrofolate <=> Ammonia + 5,10-Methylenetetrahydrofolate. Glycine + Tetrahydrofolate + NAD+ <=> 5,10-Methylenetetrahydrofolate + Ammonia + CO2 + NADH + H+ (R01221, EC 1.4.1.27). Catalysed by glycine cleavage system P protein (glycine dehydrogenase): 119067024; dihydrolipoyl dehydrogenase: 119083169; glycine cleavage system T protein (aminomethyltransferase): 119073788; glycine cleavage system H protein: ppl (119080799).

## Galactose degradation, Leloir pathway, galactose => alpha-D-glucose-1P (module M00632, complete in this genome)
1. D-Galactose <=> alpha-D-Galactose (R10619, EC 5.1.3.3). Catalysed by aldose 1-epimerase: 119072848, 119073982, 119073984, 119074249.
2. alpha-D-Galactose <=> alpha-D-Galactose 1-phosphate. ATP + alpha-D-Galactose <=> ADP + alpha-D-Galactose 1-phosphate (R01092, EC 2.7.1.6). Catalysed by galactokinase: 119075961.
3. alpha-D-Galactose 1-phosphate + UDP-glucose <=> UDP-alpha-D-galactose + D-Glucose 1-phosphate. UDP-glucose + alpha-D-Galactose 1-phosphate <=> D-Glucose 1-phosphate + UDP-alpha-D-galactose (R00955, EC 2.7.7.12). Catalysed by UDPglucose--hexose-1-phosphate uridylyltransferase: Galt (119068281).
4. UDP-alpha-D-galactose <=> UDP-glucose. UDP-glucose <=> UDP-alpha-D-galactose (R00291, EC 5.1.3.2). Catalysed by UDP-glucose 4-epimerase: Gale (119071935), 119073343.

## Dermatan sulfate degradation (module M00076, complete in this genome)
1. Dermatan sulfate <=> (GalNAc)2 (GlcA)1 (LIdoA)1 (S)3. Reaction R07820. No gene is listed for this step.
2. (GalNAc)2 (GlcA)1 (LIdoA)1 (S)3 <=> (GalNAc)2 (GlcA)1 (LIdoA)1 (S)2. G13041 + H2O <=> G13042 + Sulfate (R07821, EC 3.1.6.13). Catalysed by iduronate 2-sulfatase: Ids (119080444).
3. (GalNAc)2 (GlcA)1 (LIdoA)1 (S)2 <=> (GalNAc)2 (GlcA)1 (S)2. G13042 + H2O <=> G12336 + L-Iduronic acid (R07822, EC 3.2.1.76). Catalysed by L-iduronidase: Idua (119078732).
4. (GalNAc)2 (GlcA)1 (S)2 <=> (GalNAc)2 (GlcA)1 (S)1. G12336 + H2O <=> G13043 + Sulfate (R07823, EC 3.1.6.12). Catalysed by arylsulfatase B: 119066638, 119084778.
5. (GalNAc)2 (GlcA)1 (S)1 <=> DWA-2. G13043 + H2O <=> DWA-2 + N-Acetylgalactosamine (R07824, EC 3.2.1.35). Catalysed by hyaluronoglucosaminidase: 119071925, 119071933.

## Fatty acid biosynthesis, initiation (module M00082, complete in this genome)
1. Acetyl-CoA <=> Malonyl-CoA. ATP + Acetyl-CoA + HCO3- <=> ADP + Orthophosphate + Malonyl-CoA (R00742, EC 6.4.1.2). Catalysed by acetyl-CoA carboxylase / biotin carboxylase 1: ACC (119073373).
2. Malonyl-CoA <=> Malonyl-[acyl-carrier protein]. Malonyl-CoA + Acyl-carrier protein <=> CoA + Malonyl-[acyl-carrier protein] (R01626, EC 2.3.1.39, 2.3.1.85). Catalysed by [acyl-carrier-protein] S-malonyltransferase: beg (119076601); fatty acid synthase, animal type: 119066110, 119067832, 119071053, 119077605, 119077681, 119078059, 119078233, FASN1, 119082139.
3. From the substrate of step 1: Acetyl-CoA <=> Acetyl-[acyl-carrier protein]. Acetyl-CoA + Acyl-carrier protein <=> CoA + Acetyl-[acyl-carrier protein] (R01624, EC 2.3.1.85). Catalysed by fatty acid synthase, animal type: 119066110, 119067832, 119071053, 119077605, 119077681, 119078059, 119078233, FASN1, 119082139.
4. Acetyl-[acyl-carrier protein] + Malonyl-[acyl-carrier protein] <=> Acetoacetyl-[acp]. Reaction R04355 (119066110, 119067832, 119071053, 119077605, 119077681, 119078059, 119078233, FASN1, 119082139, 119076474), as in step 1 of module M00083.

## Triacylglycerol biosynthesis (module M00089, complete in this genome)
1. sn-Glycerol 3-phosphate <=> 1-Acyl-sn-glycerol 3-phosphate. sn-Glycerol 3-phosphate + Acyl-CoA <=> 1-Acyl-sn-glycerol 3-phosphate + CoA (R00851, EC 2.3.1.15). Catalysed by glycerol-3-phosphate O-acyltransferase 1/2: mino (119067982); glycerol-3-phosphate O-acyltransferase 3/4: Gpat4 (119075375).
2. 1-Acyl-sn-glycerol 3-phosphate <=> Phosphatidate. Phosphatidate + CoA <=> 1-Acyl-sn-glycerol 3-phosphate + Acyl-CoA (R02241, EC 2.3.1.51). Catalysed by lysophosphatidate acyltransferase: Agpat1 (119075808); lysophosphatidic acid acyltransferase / lysophosphatidylinositol acyltransferase: 119073870, 119080295.
3. Phosphatidate <=> 1,2-Diacyl-sn-glycerol. Phosphatidate + H2O <=> 1,2-Diacyl-sn-glycerol + Orthophosphate (R02239, EC 3.1.3.4). Catalysed by phospholipid phosphatase: 119081553, 119082072, 119083390, 119083391, 119083873; phosphatidate phosphatase LPIN: Lpin (119073826).
4. 1,2-Diacyl-sn-glycerol <=> Triacylglycerol. Triacylglycerol + CoA <=> 1,2-Diacyl-sn-glycerol + Acyl-CoA (R02251, EC 2.3.1.20). Catalysed by diacylglycerol O-acyltransferase 1: mdy (119076336).

## UDP-GlcNAc biosynthesis, eukaryotes, Fru-6P => UDP-GlcNAc (module M00892, complete in this genome)
1. D-Fructose 6-phosphate <=> D-Glucosamine 6-phosphate. L-Glutamine + D-Fructose 6-phosphate <=> L-Glutamate + D-Glucosamine 6-phosphate (R00768, EC 2.6.1.16). Catalysed by glutamine---fructose-6-phosphate transaminase (isomerizing): 119083639.
2. D-Glucosamine 6-phosphate <=> N-Acetyl-D-glucosamine 6-phosphate. Acetyl-CoA + D-Glucosamine 6-phosphate <=> CoA + N-Acetyl-D-glucosamine 6-phosphate (R02058, EC 2.3.1.4). Catalysed by glucosamine-phosphate N-acetyltransferase: Gnpnat (119082747).
3. N-Acetyl-D-glucosamine 6-phosphate <=> N-Acetyl-alpha-D-glucosamine 1-phosphate (R08193, EC 5.4.2.3). Catalysed by phosphoacetylglucosamine mutase: nst (119080703).
4. N-Acetyl-alpha-D-glucosamine 1-phosphate <=> UDP-N-acetyl-alpha-D-glucosamine. UTP + N-Acetyl-alpha-D-glucosamine 1-phosphate <=> Diphosphate + UDP-N-acetyl-alpha-D-glucosamine (R00416, EC 2.7.7.23). Catalysed by UDP-N-acetylglucosamine/UDP-N-acetylgalactosamine diphosphorylase: mmy (119068279).

## Proline metabolism (module M00972, complete in this genome)
1. L-Ornithine <=> L-Glutamate 5-semialdehyde. L-Ornithine + 2-Oxoglutarate <=> L-Glutamate 5-semialdehyde + L-Glutamate (R00667, EC 2.6.1.13). Catalysed by ornithine--oxo-acid transaminase: Oat (119072446).
